Pseudomonas_E_iridis_S35_bc30_testmultiplegenomes (TheMEMOLab/SalmonMicrobialGenomeAtlas_SMGA): Reactions with no subsystem (part 2 of 3)
Organism: an organism or community that the file does not name
347 reactions and 265 genes.

reaction | equation | compartment | EC | gene rule | PMID
R_rxn08971: NADH dehydrogenase menaquinone 8 0 protons | H+ + NADH + Menaquinone 8 → NAD+ + Menaquinol 8 | cytosol | 1.6.5.3 | Pseudomonas_E_iridis_S35_bc30__testmultiplegenomes.RAST.CDS.654 | -
R_rxn08528: fumarate reductase | Fumarate + 2-Demethylmenaquinol 8 ⇌ Succinate + 2-Demethylmenaquinone 8 | cytosol | 1.3.99.1 | Pseudomonas_E_iridis_S35_bc30__testmultiplegenomes.RAST.CDS.3885 and Pseudomonas_E_iridis_S35_bc30__testmultiplegenomes.RAST.CDS.3884 | -
R_rxn08657: Glycolate oxidase | Glycolate + 2-Demethylmenaquinone 8 → Glyoxylate + 2-Demethylmenaquinol 8 | cytosol | - | Pseudomonas_E_iridis_S35_bc30__testmultiplegenomes.RAST.CDS.3268 and Pseudomonas_E_iridis_S35_bc30__testmultiplegenomes.RAST.CDS.3265 and (Pseudomonas_E_iridis_S35_bc30__testmultiplegenomes.RAST.CDS.3267 or Pseudomonas_E_iridis_S35_bc30__testmultiplegenomes.RAST.CDS.3266) | -
R_rxn08976: quinone reductase | H+ + NADH + 2-Demethylmenaquinone 8 → NAD+ + 2-Demethylmenaquinol 8 | cytosol | 1.6.5.2, 1.6.5.3 | Pseudomonas_E_iridis_S35_bc30__testmultiplegenomes.RAST.CDS.654 | -
R_rxn10094: S adenosylmethione 2 demethylmenaquinone methyltransferase | S-Adenosyl-L-methionine + 2-Demethylmenaquinone 8 → H+ + S-Adenosyl-L-homocysteine + Menaquinone 8 | cytosol | - | unknown gene | -
R_rxn08668: Glycerophosphodiester phosphodiesterase Glycerophosphoserine | H2O + Glycerophosphoserine ⇌ H+ + L-Serine + Glycerol 3-phosphate | cytosol | 3.1.4.46 | Pseudomonas_E_iridis_S35_bc30__testmultiplegenomes.RAST.CDS.1674 | -
R_rxn08797: Lysophospholipase L1 2 acylglycerophosphotidate n C14 0 periplasm | H2O + 1-tetradecanoyl-sn-glycerol 3-phosphate ⇌ H+ + Glycerol 3-phosphate + Tetradecanoate (n-C14:0) | cytosol | 3.1.1.5 | Pseudomonas_E_iridis_S35_bc30__testmultiplegenomes.RAST.CDS.1169 or Pseudomonas_E_iridis_S35_bc30__testmultiplegenomes.RAST.CDS.79 | -
R_rxn08818: Lysophospholipase L2 2 acylglycerophosphotidate n C14 0 | H2O + 2-tetradecanoyl-sn-glycerol 3-phosphate ⇌ 2 H+ + Glycerol 3-phosphate + Tetradecanoate (n-C14:0) | cytosol | 3.1.1.5 | Pseudomonas_E_iridis_S35_bc30__testmultiplegenomes.RAST.CDS.79 or Pseudomonas_E_iridis_S35_bc30__testmultiplegenomes.RAST.CDS.1169 | -
R_rxn08820: Lysophospholipase L2 2 acylglycerophosphotidate n C16 0 | H2O + 2-hexadecanoyl-sn-glycerol 3-phosphate ⇌ 2 H+ + Glycerol 3-phosphate + Hexadecanoate (n-C16:0) | cytosol | 3.1.1.5 | Pseudomonas_E_iridis_S35_bc30__testmultiplegenomes.RAST.CDS.1169 or Pseudomonas_E_iridis_S35_bc30__testmultiplegenomes.RAST.CDS.79 | -
R_rxn08821: Lysophospholipase L2 2 acylglycerophosphotidate n C16 1 | H2O + 2-hexadec-9-enoyl-sn-glycerol 3-phosphate ⇌ 2 H+ + Glycerol 3-phosphate + Hexadecenoate (n-C16:1) | cytosol | 3.1.1.5 | Pseudomonas_E_iridis_S35_bc30__testmultiplegenomes.RAST.CDS.79 or Pseudomonas_E_iridis_S35_bc30__testmultiplegenomes.RAST.CDS.1169 | -
R_rxn08822: Lysophospholipase L2 2 acylglycerophosphotidate n C18 0 | H2O + 2-octadecanoyl-sn-glycerol 3-phosphate ⇌ 2 H+ + Glycerol 3-phosphate + Octadecanoate (n-C18:0) | cytosol | 3.1.1.5 | Pseudomonas_E_iridis_S35_bc30__testmultiplegenomes.RAST.CDS.79 or Pseudomonas_E_iridis_S35_bc30__testmultiplegenomes.RAST.CDS.1169 | -
R_rxn08823: Lysophospholipase L2 2 acylglycerophosphotidate n C18 1 | H2O + 2-octadec-11-enoyl-sn-glycerol 3-phosphate ⇌ 2 H+ + Glycerol 3-phosphate + Octadecenoate (n-C18:1) | cytosol | 3.1.1.5 | Pseudomonas_E_iridis_S35_bc30__testmultiplegenomes.RAST.CDS.1169 or Pseudomonas_E_iridis_S35_bc30__testmultiplegenomes.RAST.CDS.79 | -
R_rxn09108: Phosphatidylglycerol synthase n C12 0 | Glycerol 3-phosphate + CDP-1,2-didodecanoylglycerol ⇌ CMP + Phosphatidylglycerophosphate (didodecanoyl, n-C12:0) | cytosol | 2.7.8.5 | Pseudomonas_E_iridis_S35_bc30__testmultiplegenomes.RAST.CDS.2398 | -
R_rxn09101: phosphatidylglycerol phosphate phosphatase periplasm n C14 0 | H2O + Phosphatidylglycerophosphate (didodecanoyl, n-C12:0) → H+ + Phosphate + Phosphatidylglycerol (didodecanoyl, n-C12:0) | cytosol | 3.1.3.27 | Pseudomonas_E_iridis_S35_bc30__testmultiplegenomes.RAST.CDS.472 | -
R_rxn09109: Phosphatidylglycerol synthase n C14 0 | Glycerol 3-phosphate + CDP-1,2-ditetradecanoylglycerol ⇌ CMP + Phosphatidylglycerophosphate (ditetradecanoyl, n-C14:0) | cytosol | 2.7.8.5 | Pseudomonas_E_iridis_S35_bc30__testmultiplegenomes.RAST.CDS.2398 | -
R_rxn09102: phosphatidylglycerol phosphate phosphatase periplasm n C14 0 | H2O + Phosphatidylglycerophosphate (ditetradecanoyl, n-C14:0) → H+ + Phosphate + Phosphatidylglycerol (ditetradecanoyl, n-C14:0) | cytosol | 3.1.3.27 | Pseudomonas_E_iridis_S35_bc30__testmultiplegenomes.RAST.CDS.472 | -
R_rxn09110: Phosphatidylglycerol synthase n C14 1 | Glycerol 3-phosphate + CDP-1,2-ditetradec-7-enoylglycerol ⇌ CMP + Phosphatidylglycerophosphate (ditetradec-7-enoyl, n-C14:1) | cytosol | 2.7.8.5 | Pseudomonas_E_iridis_S35_bc30__testmultiplegenomes.RAST.CDS.2398 | -
R_rxn09103: phosphatidylglycerol phosphate phosphatase periplasm n C14 1 | H2O + Phosphatidylglycerophosphate (ditetradec-7-enoyl, n-C14:1) → H+ + Phosphate + Phosphatidylglycerol (ditetradec-7-enoyl, n-C14:1) | cytosol | 3.1.3.27 | Pseudomonas_E_iridis_S35_bc30__testmultiplegenomes.RAST.CDS.472 | -
R_rxn09111: Phosphatidylglycerol synthase n C16 0 | Glycerol 3-phosphate + CDP-1,2-dihexadecanoylglycerol ⇌ CMP + Phosphatidylglycerophosphate (dihexadecanoyl, n-C16:0) | cytosol | 2.7.8.5 | Pseudomonas_E_iridis_S35_bc30__testmultiplegenomes.RAST.CDS.2398 | -
R_rxn09104: phosphatidylglycerol phosphate phosphatase periplasm n C16 0 | H2O + Phosphatidylglycerophosphate (dihexadecanoyl, n-C16:0) → H+ + Phosphate + Phosphatidylglycerol (dihexadecanoyl, n-C16:0) | cytosol | 3.1.3.27 | Pseudomonas_E_iridis_S35_bc30__testmultiplegenomes.RAST.CDS.472 | -
R_rxn08120: apolipoprotein N acyltransferase phosphatidylglycerol periplasm | Phosphatidylglycerol (dihexadecanoyl, n-C16:0) + alipp ⇌ H+ + 2-Acyl-sn-glycero-3-phosphoglycerol (n-C16:0) + lipp | cytosol | - | Pseudomonas_E_iridis_S35_bc30__testmultiplegenomes.RAST.CDS.534 | -
R_rxn07963: 2 acyl glycerophospho glycerol acyltransferase n C16 0 | ATP + Hexadecanoate (n-C16:0) + 2-Acyl-sn-glycero-3-phosphoglycerol (n-C16:0) → H+ + Diphosphate + AMP + Phosphatidylglycerol (dihexadecanoyl, n-C16:0) | cytosol | 2.3.1.40 | Pseudomonas_E_iridis_S35_bc30__testmultiplegenomes.RAST.CDS.3830 | -
R_rxn08848: Lysophospholipase L2 2 acylglycerophosphoglycerol n C16 0 | H2O + 2-Acyl-sn-glycero-3-phosphoglycerol (n-C16:0) ⇌ H+ + Hexadecanoate (n-C16:0) + Glycerophosphoglycerol | cytosol | 3.1.1.5 | Pseudomonas_E_iridis_S35_bc30__testmultiplegenomes.RAST.CDS.1169 or Pseudomonas_E_iridis_S35_bc30__testmultiplegenomes.RAST.CDS.79 | -
R_rxn08811: Lysophospholipase L1 2 acylglycerophosphoglycerol n C14 0 periplasm | H2O + 1-Acyl-sn-glycero-3-phosphoglycerol (n-C14:0) ⇌ H+ + Tetradecanoate (n-C14:0) + Glycerophosphoglycerol | cytosol | 3.1.1.5 | Pseudomonas_E_iridis_S35_bc30__testmultiplegenomes.RAST.CDS.1169 or Pseudomonas_E_iridis_S35_bc30__testmultiplegenomes.RAST.CDS.79 | -
R_rxn08812: Lysophospholipase L1 2 acylglycerophosphoglycerol n C14 1 periplasm | H2O + 1-Acyl-sn-glycero-3-phosphoglycerol (n-C14:1) ⇌ H+ + Tetradecenoate (n-C14:1) + Glycerophosphoglycerol | cytosol | 3.1.1.5 | Pseudomonas_E_iridis_S35_bc30__testmultiplegenomes.RAST.CDS.1169 or Pseudomonas_E_iridis_S35_bc30__testmultiplegenomes.RAST.CDS.79 | -
R_rxn08813: Lysophospholipase L1 2 acylglycerophosphoglycerol n C16 0 periplasm | H2O + 1-Acyl-sn-glycero-3-phosphoglycerol (n-C16:0) ⇌ H+ + Hexadecanoate (n-C16:0) + Glycerophosphoglycerol | cytosol | 3.1.1.5 | Pseudomonas_E_iridis_S35_bc30__testmultiplegenomes.RAST.CDS.79 or Pseudomonas_E_iridis_S35_bc30__testmultiplegenomes.RAST.CDS.1169 | -
R_rxn08814: Lysophospholipase L1 2 acylglycerophosphoglycerol n C16 1 periplasm | H2O + 1-Acyl-sn-glycero-3-phosphoglycerol (n-C16:1) ⇌ H+ + Hexadecenoate (n-C16:1) + Glycerophosphoglycerol | cytosol | 3.1.1.5 | Pseudomonas_E_iridis_S35_bc30__testmultiplegenomes.RAST.CDS.79 or Pseudomonas_E_iridis_S35_bc30__testmultiplegenomes.RAST.CDS.1169 | -
R_rxn08815: Lysophospholipase L1 2 acylglycerophosphoglycerol n C18 0 periplasm | H2O + 1-Acyl-sn-glycero-3-phosphoglycerol (n-C18:0) ⇌ H+ + Octadecanoate (n-C18:0) + Glycerophosphoglycerol | cytosol | 3.1.1.5 | Pseudomonas_E_iridis_S35_bc30__testmultiplegenomes.RAST.CDS.1169 or Pseudomonas_E_iridis_S35_bc30__testmultiplegenomes.RAST.CDS.79 | -
R_rxn08816: Lysophospholipase L1 2 acylglycerophosphoglycerol n C18 1 periplasm | H2O + 1-Acyl-sn-glycero-3-phosphoglycerol (n-C18:1) ⇌ H+ + Octadecenoate (n-C18:1) + Glycerophosphoglycerol | cytosol | 3.1.1.5 | Pseudomonas_E_iridis_S35_bc30__testmultiplegenomes.RAST.CDS.79 or Pseudomonas_E_iridis_S35_bc30__testmultiplegenomes.RAST.CDS.1169 | -
R_rxn08846: Lysophospholipase L2 2 acylglycerophosphoglycerol n C14 0 | H2O + 2-Acyl-sn-glycero-3-phosphoglycerol (n-C14:0) ⇌ H+ + Tetradecanoate (n-C14:0) + Glycerophosphoglycerol | cytosol | 3.1.1.5 | Pseudomonas_E_iridis_S35_bc30__testmultiplegenomes.RAST.CDS.79 or Pseudomonas_E_iridis_S35_bc30__testmultiplegenomes.RAST.CDS.1169 | -
R_rxn08849: Lysophospholipase L2 2 acylglycerophosphoglycerol n C16 1 | H2O + 2-Acyl-sn-glycero-3-phosphoglycerol (n-C16:1) ⇌ H+ + Hexadecenoate (n-C16:1) + Glycerophosphoglycerol | cytosol | 3.1.1.5 | Pseudomonas_E_iridis_S35_bc30__testmultiplegenomes.RAST.CDS.1169 or Pseudomonas_E_iridis_S35_bc30__testmultiplegenomes.RAST.CDS.79 | -
R_rxn08850: Lysophospholipase L2 2 acylglycerophosphoglycerol n C18 0 | H2O + 2-Acyl-sn-glycero-3-phosphoglycerol (n-C18:0) ⇌ H+ + Octadecanoate (n-C18:0) + Glycerophosphoglycerol | cytosol | 3.1.1.5 | Pseudomonas_E_iridis_S35_bc30__testmultiplegenomes.RAST.CDS.79 or Pseudomonas_E_iridis_S35_bc30__testmultiplegenomes.RAST.CDS.1169 | -
R_rxn08851: Lysophospholipase L2 2 acylglycerophosphoglycerol n C18 1 | H2O + 2-Acyl-sn-glycero-3-phosphoglycerol (n-C18:1) ⇌ H+ + Octadecenoate (n-C18:1) + Glycerophosphoglycerol | cytosol | 3.1.1.5 | Pseudomonas_E_iridis_S35_bc30__testmultiplegenomes.RAST.CDS.79 or Pseudomonas_E_iridis_S35_bc30__testmultiplegenomes.RAST.CDS.1169 | -
R_rxn07952: 2 acyl glycerophospho ethanolamine acyltransferase n C18 1 | ATP + Octadecenoate (n-C18:1) + 2-Acyl-sn-glycero-3-phosphoethanolamine (n-C18:1) → H+ + Diphosphate + AMP + Phosphatidylethanolamine (dioctadec-11-enoyl, n-C18:1) | cytosol | 2.3.1.40 | Pseudomonas_E_iridis_S35_bc30__testmultiplegenomes.RAST.CDS.3830 | -
R_rxn07966: 2 acyl glycerophospho glycerol acyltransferase n C18 1 | ATP + Octadecenoate (n-C18:1) + 2-Acyl-sn-glycero-3-phosphoglycerol (n-C18:1) → H+ + Diphosphate + AMP + Phosphatidylglycerol (dioctadec-11-enoyl, n-C18:1) | cytosol | 2.3.1.40 | Pseudomonas_E_iridis_S35_bc30__testmultiplegenomes.RAST.CDS.3830 | -
R_rxn08844: Lysophospholipase L2 2 acylglycerophosphoethanolamine n C18 1 | H2O + 2-Acyl-sn-glycero-3-phosphoethanolamine (n-C18:1) ⇌ H+ + Sn-Glycero-3-phosphoethanolamine + Octadecenoate (n-C18:1) | cytosol | 3.1.1.5 | Pseudomonas_E_iridis_S35_bc30__testmultiplegenomes.RAST.CDS.1169 or Pseudomonas_E_iridis_S35_bc30__testmultiplegenomes.RAST.CDS.79 | -
R_rxn08804: Lysophospholipase L1 2 acylglycerophosphoethanolamine n C14 0 periplasm | H2O + 1-Acyl-sn-glycero-3-phosphoethanolamine (n-C14:0) ⇌ H+ + Sn-Glycero-3-phosphoethanolamine + Tetradecanoate (n-C14:0) | cytosol | 3.1.1.5 | Pseudomonas_E_iridis_S35_bc30__testmultiplegenomes.RAST.CDS.1169 or Pseudomonas_E_iridis_S35_bc30__testmultiplegenomes.RAST.CDS.79 | -
R_rxn08805: Lysophospholipase L1 2 acylglycerophosphoethanolamine n C14 1 periplasm | H2O + 1-Acyl-sn-glycero-3-phosphoethanolamine (n-C14:1) ⇌ H+ + Sn-Glycero-3-phosphoethanolamine + Tetradecenoate (n-C14:1) | cytosol | 3.1.1.5 | Pseudomonas_E_iridis_S35_bc30__testmultiplegenomes.RAST.CDS.1169 or Pseudomonas_E_iridis_S35_bc30__testmultiplegenomes.RAST.CDS.79 | -
R_rxn08806: Lysophospholipase L1 2 acylglycerophosphoethanolamine n C16 0 periplasm | H2O + 1-Acyl-sn-glycero-3-phosphoethanolamine (n-C16:0) ⇌ H+ + Hexadecanoate (n-C16:0) + Sn-Glycero-3-phosphoethanolamine | cytosol | 3.1.1.5 | Pseudomonas_E_iridis_S35_bc30__testmultiplegenomes.RAST.CDS.79 or Pseudomonas_E_iridis_S35_bc30__testmultiplegenomes.RAST.CDS.1169 | -
R_rxn08807: Lysophospholipase L1 2 acylglycerophosphoethanolamine n C16 1 periplasm | H2O + 1-Acyl-sn-glycero-3-phosphoethanolamine (n-C16:1) ⇌ H+ + Sn-Glycero-3-phosphoethanolamine + Hexadecenoate (n-C16:1) | cytosol | 3.1.1.5 | Pseudomonas_E_iridis_S35_bc30__testmultiplegenomes.RAST.CDS.79 or Pseudomonas_E_iridis_S35_bc30__testmultiplegenomes.RAST.CDS.1169 | -
R_rxn08839: Lysophospholipase L2 2 acylglycerophosphoethanolamine n C14 0 | H2O + 2-Acyl-sn-glycero-3-phosphoethanolamine (n-C14:0) ⇌ H+ + Sn-Glycero-3-phosphoethanolamine + Tetradecanoate (n-C14:0) | cytosol | 3.1.1.5 | Pseudomonas_E_iridis_S35_bc30__testmultiplegenomes.RAST.CDS.79 or Pseudomonas_E_iridis_S35_bc30__testmultiplegenomes.RAST.CDS.1169 | -
R_rxn08841: Lysophospholipase L2 2 acylglycerophosphoethanolamine n C16 0 | H2O + 2-Acyl-sn-glycero-3-phosphoethanolamine (n-C16:0) ⇌ H+ + Hexadecanoate (n-C16:0) + Sn-Glycero-3-phosphoethanolamine | cytosol | 3.1.1.5 | Pseudomonas_E_iridis_S35_bc30__testmultiplegenomes.RAST.CDS.1169 or Pseudomonas_E_iridis_S35_bc30__testmultiplegenomes.RAST.CDS.79 | -
R_rxn08842: Lysophospholipase L2 2 acylglycerophosphoethanolamine n C16 1 | H2O + 2-Acyl-sn-glycero-3-phosphoethanolamine (n-C16:1) ⇌ H+ + Sn-Glycero-3-phosphoethanolamine + Hexadecenoate (n-C16:1) | cytosol | 3.1.1.5 | Pseudomonas_E_iridis_S35_bc30__testmultiplegenomes.RAST.CDS.79 or Pseudomonas_E_iridis_S35_bc30__testmultiplegenomes.RAST.CDS.1169 | -
R_rxn08843: Lysophospholipase L2 2 acylglycerophosphoethanolamine n C18 0 | H2O + 2-Acyl-sn-glycero-3-phosphoethanolamine (n-C18:0) ⇌ H+ + Sn-Glycero-3-phosphoethanolamine + Octadecanoate (n-C18:0) | cytosol | 3.1.1.5 | Pseudomonas_E_iridis_S35_bc30__testmultiplegenomes.RAST.CDS.79 or Pseudomonas_E_iridis_S35_bc30__testmultiplegenomes.RAST.CDS.1169 | -
R_rxn07951: 2 acyl glycerophospho ethanolamine acyltransferase n C18 0 | ATP + Octadecanoate (n-C18:0) + 2-Acyl-sn-glycero-3-phosphoethanolamine (n-C18:0) → H+ + Diphosphate + AMP + Phosphatidylethanolamine (dioctadecanoyl, n-C18:0) | cytosol | 2.3.1.40 | Pseudomonas_E_iridis_S35_bc30__testmultiplegenomes.RAST.CDS.3830 | -
R_rxn07965: 2 acyl glycerophospho glycerol acyltransferase n C18 0 | ATP + Octadecanoate (n-C18:0) + 2-Acyl-sn-glycero-3-phosphoglycerol (n-C18:0) → H+ + Diphosphate + AMP + Phosphatidylglycerol (dioctadecanoyl, n-C18:0) | cytosol | 2.3.1.40 | Pseudomonas_E_iridis_S35_bc30__testmultiplegenomes.RAST.CDS.3830 | -
R_rxn10336: stearoyl cardiolipin synthase | 2 Phosphatidylglycerol (dioctadecanoyl, n-C18:0) → Glycerol + Cardiolipin (tetraoctadecanoyl, n-C18:0) | cytosol | - | unknown gene | -
R_rxn09128: Phospholipase A1 phosphatidate n C18 0 periplasm | H+ + Octadecanoate (n-C18:0) + 2-octadecanoyl-sn-glycerol 3-phosphate → H2O + 1,2-dioctadecanoyl-sn-glycerol 3-phosphate | cytosol | 3.1.1.32 | unknown gene | -
R_rxn08311: CDP diacylglycerol synthetase n C18 0 | CTP + 1,2-dioctadecanoyl-sn-glycerol 3-phosphate → H+ + Diphosphate + CDP-1,2-dioctadecanoylglycerol | cytosol | 2.7.7.41 | Pseudomonas_E_iridis_S35_bc30__testmultiplegenomes.RAST.CDS.4382 | -
R_rxn09113: Phosphatidylglycerol synthase n C18 0 | Glycerol 3-phosphate + CDP-1,2-dioctadecanoylglycerol ⇌ CMP + Phosphatidylglycerophosphate (dioctadecanoyl, n-C18:0) | cytosol | 2.7.8.5 | Pseudomonas_E_iridis_S35_bc30__testmultiplegenomes.RAST.CDS.2398 | -
R_rxn09106: phosphatidylglycerol phosphate phosphatase periplasm n C18 0 | H2O + Phosphatidylglycerophosphate (dioctadecanoyl, n-C18:0) → H+ + Phosphate + Phosphatidylglycerol (dioctadecanoyl, n-C18:0) | cytosol | 3.1.3.27 | Pseudomonas_E_iridis_S35_bc30__testmultiplegenomes.RAST.CDS.472 | -
R_rxn09210: Phosphatidylserine syntase n C18 0 | L-Serine + CDP-1,2-dioctadecanoylglycerol → 2 H+ + CMP + Phosphatidylserine (dioctadecanoyl, n-C18:0) | cytosol | 2.7.8.8 | Pseudomonas_E_iridis_S35_bc30__testmultiplegenomes.RAST.CDS.2550 or Pseudomonas_E_iridis_S35_bc30__testmultiplegenomes.RAST.CDS.704 | -
R_rxn09202: Phosphatidylserine decarboxylase n C18 0 | 2 H+ + Phosphatidylserine (dioctadecanoyl, n-C18:0) → CO2 + Phosphatidylethanolamine (dioctadecanoyl, n-C18:0) | cytosol | 4.1.1.65 | Pseudomonas_E_iridis_S35_bc30__testmultiplegenomes.RAST.CDS.5006 | -
R_rxn07964: 2 acyl glycerophospho glycerol acyltransferase n C16 1 | ATP + Hexadecenoate (n-C16:1) + 2-Acyl-sn-glycero-3-phosphoglycerol (n-C16:1) → H+ + Diphosphate + AMP + Phosphatidylglycerol (dihexadec-9-enoyl, n-C16:1) | cytosol | 2.3.1.40 | Pseudomonas_E_iridis_S35_bc30__testmultiplegenomes.RAST.CDS.3830 | -
R_rxn09450: fatty acid CoA ligase hexadecenoate peroxisomal | ATP + CoA + Hexadecenoate (n-C16:1) → Diphosphate + AMP + Hexadecenoyl-CoA (n-C16:1CoA) | cytosol | - | Pseudomonas_E_iridis_S35_bc30__testmultiplegenomes.RAST.CDS.1171 or Pseudomonas_E_iridis_S35_bc30__testmultiplegenomes.RAST.CDS.1329 or Pseudomonas_E_iridis_S35_bc30__testmultiplegenomes.RAST.CDS.2609 or Pseudomonas_E_iridis_S35_bc30__testmultiplegenomes.RAST.CDS.2123 or Pseudomonas_E_iridis_S35_bc30__testmultiplegenomes.RAST.CDS.1170 | -
R_rxn07949: 2 acyl glycerophospho ethanolamine acyltransferase n C16 0 | ATP + Hexadecanoate (n-C16:0) + 2-Acyl-sn-glycero-3-phosphoethanolamine (n-C16:0) → H+ + Diphosphate + AMP + Phosphatidylethanolamine (dihexadecanoyl, n-C16:0) | cytosol | 2.3.1.40 | Pseudomonas_E_iridis_S35_bc30__testmultiplegenomes.RAST.CDS.3830 | -
R_rxn08119: apolipoprotein N acyltransferase phosphatidylethanolamine periplasm | Phosphatidylethanolamine (dihexadecanoyl, n-C16:0) + alipp ⇌ H+ + 2-Acyl-sn-glycero-3-phosphoethanolamine (n-C16:0) + lipp | cytosol | - | Pseudomonas_E_iridis_S35_bc30__testmultiplegenomes.RAST.CDS.534 | -
R_rxn07948: 2 acyl glycerophospho ethanolamine acyltransferase n C14 1 | ATP + Tetradecenoate (n-C14:1) + 2-Acyl-sn-glycero-3-phosphoethanolamine (n-C14:1) → H+ + Diphosphate + AMP + Phosphatidylethanolamine (ditetradec-7-enoyl, n-C14:1) | cytosol | 2.3.1.40 | Pseudomonas_E_iridis_S35_bc30__testmultiplegenomes.RAST.CDS.3830 | -
R_rxn09448: fatty acid CoA ligase octadecenoate | ATP + CoA + Octadecenoate (n-C18:1) → Diphosphate + AMP + Octadecenoyl-CoA (n-C18:1CoA) | cytosol | - | Pseudomonas_E_iridis_S35_bc30__testmultiplegenomes.RAST.CDS.1171 or Pseudomonas_E_iridis_S35_bc30__testmultiplegenomes.RAST.CDS.2609 or Pseudomonas_E_iridis_S35_bc30__testmultiplegenomes.RAST.CDS.1329 or Pseudomonas_E_iridis_S35_bc30__testmultiplegenomes.RAST.CDS.1170 or Pseudomonas_E_iridis_S35_bc30__testmultiplegenomes.RAST.CDS.2123 | -
R_rxn09112: Phosphatidylglycerol synthase n C16 1 | Glycerol 3-phosphate + CDP-1,2-dihexadec-9-enoylglycerol ⇌ CMP + Phosphatidylglycerophosphate (dihexadec-9-enoyl, n-C16:1) | cytosol | 2.7.8.5 | Pseudomonas_E_iridis_S35_bc30__testmultiplegenomes.RAST.CDS.2398 | -
R_rxn09105: phosphatidylglycerol phosphate phosphatase periplasm n C16 1 | H2O + Phosphatidylglycerophosphate (dihexadec-9-enoyl, n-C16:1) → H+ + Phosphate + Phosphatidylglycerol (dihexadec-9-enoyl, n-C16:1) | cytosol | 3.1.3.27 | Pseudomonas_E_iridis_S35_bc30__testmultiplegenomes.RAST.CDS.472 | -
R_rxn10202: glycerol 3 phosphate acyl coa acyltransferase 16 0 | H+ + Glycerol 3-phosphate + Palmitoyl-CoA (n-C16:0CoA) → CoA + 1-hexadecanoyl-sn-glycerol 3-phosphate | cytosol | 2.3.1.15 | Pseudomonas_E_iridis_S35_bc30__testmultiplegenomes.RAST.CDS.4405 | -
R_rxn10203: myristoyl glycerol 3 phosphate O acyltransferase | Glycerol 3-phosphate + Tetradecanoyl-CoA (n-C14:0CoA) → CoA + 1-tetradecanoyl-sn-glycerol 3-phosphate | cytosol | 2.3.1.15 | Pseudomonas_E_iridis_S35_bc30__testmultiplegenomes.RAST.CDS.4405 | -
R_rxn10259: isoheptadecanoyl CDPdiacylglycerol sn glycerol 3 phosphate 3 phosphatidyltransferase | Glycerol 3-phosphate + cdpdihpdecg ⇌ CMP + pgpi17 | cytosol | 2.7.8.5 | Pseudomonas_E_iridis_S35_bc30__testmultiplegenomes.RAST.CDS.2398 | -
R_rxn10265: isoheptadecanoyl Phosphatidylglycerophosphate phosphohydrolase | H2O + pgpi17 → H+ + Phosphate + pgi17 | cytosol | 3.1.3.27 | Pseudomonas_E_iridis_S35_bc30__testmultiplegenomes.RAST.CDS.472 | -
R_rxn10260: anteisoheptadecanoyl CDPdiacylglycerol sn glycerol 3 phosphate 3 phosphatidyltransferase | Glycerol 3-phosphate + cdpdaihpdecg ⇌ CMP + pgpai17 | cytosol | 2.7.8.5 | Pseudomonas_E_iridis_S35_bc30__testmultiplegenomes.RAST.CDS.2398 | -
R_rxn10266: anteisoheptadecanoyl Phosphatidylglycerophosphate phosphohydrolase | H2O + pgpai17 → H+ + Phosphate + pgai17 | cytosol | 3.1.3.27 | Pseudomonas_E_iridis_S35_bc30__testmultiplegenomes.RAST.CDS.472 | -
R_rxn10261: isotetradecanoyl CDPdiacylglycerol sn glycerol 3 phosphate 3 phosphatidyltransferase | Glycerol 3-phosphate + cdpditdecg ⇌ CMP + pgpi14 | cytosol | 2.7.8.5 | Pseudomonas_E_iridis_S35_bc30__testmultiplegenomes.RAST.CDS.2398 | -
R_rxn10267: isotetradecanoyl Phosphatidylglycerophosphate phosphohydrolase | H2O + pgpi14 → H+ + Phosphate + pgi14 | cytosol | 3.1.3.27 | Pseudomonas_E_iridis_S35_bc30__testmultiplegenomes.RAST.CDS.472 | -
R_rxn10262: isopentadecanoyl CDPdiacylglycerol sn glycerol 3 phosphate 3 phosphatidyltransferase | Glycerol 3-phosphate + cdpdipdecg ⇌ CMP + pgpi15 | cytosol | 2.7.8.5 | Pseudomonas_E_iridis_S35_bc30__testmultiplegenomes.RAST.CDS.2398 | -
R_rxn10268: isopentadecanoyl Phosphatidylglycerophosphate phosphohydrolase | H2O + pgpi15 → H+ + Phosphate + pgi15 | cytosol | 3.1.3.27 | Pseudomonas_E_iridis_S35_bc30__testmultiplegenomes.RAST.CDS.472 | -
R_rxn10263: anteisopentadecanoyl CDPdiacylglycerol sn glycerol 3 phosphate 3 phosphatidyltransferase | Glycerol 3-phosphate + cdpdaipdecg ⇌ CMP + pgpai15 | cytosol | 2.7.8.5 | Pseudomonas_E_iridis_S35_bc30__testmultiplegenomes.RAST.CDS.2398 | -
R_rxn10269: anteisopentadecanoyl Phosphatidylglycerophosphate phosphohydrolase | H2O + pgpai15 → H+ + Phosphate + pgai15 | cytosol | 3.1.3.27 | Pseudomonas_E_iridis_S35_bc30__testmultiplegenomes.RAST.CDS.472 | -
R_rxn10264: isohexadecanoyl CDPdiacylglycerol sn glycerol 3 phosphate 3 phosphatidyltransferase | Glycerol 3-phosphate + cdpdihdecg ⇌ CMP + pgpi16 | cytosol | 2.7.8.5 | Pseudomonas_E_iridis_S35_bc30__testmultiplegenomes.RAST.CDS.2398 | -
R_rxn10270: isohexadecanoyl Phosphatidylglycerophosphate phosphohydrolase | H2O + pgpi16 → H+ + Phosphate + pgi16 | cytosol | 3.1.3.27 | Pseudomonas_E_iridis_S35_bc30__testmultiplegenomes.RAST.CDS.472 | -
R_rxn00953: L Serine hydro lyase adding homocysteine | L-Homocysteine + L-Serine ⇌ H2O + L-Cystathionine | cytosol | 4.2.1.22 | Pseudomonas_E_iridis_S35_bc30__testmultiplegenomes.RAST.CDS.2216 | -
R_rxn00950: Cystathionine L homocysteine lyase deaminating | H2O + L-Cystathionine → Ammonium + Pyruvate + L-Homocysteine | cytosol | 4.4.1.8 | Pseudomonas_E_iridis_S35_bc30__testmultiplegenomes.RAST.CDS.2723 | -
R_rxn00411: CTP pyruvate 2 O phosphotransferase | Pyruvate + CTP → H+ + Phosphoenolpyruvate + CDP | cytosol | 2.7.1.40 | Pseudomonas_E_iridis_S35_bc30__testmultiplegenomes.RAST.CDS.3903 or Pseudomonas_E_iridis_S35_bc30__testmultiplegenomes.RAST.CDS.1060 | -
R_rxn00460: UTP pyruvate 2 O phosphotransferase | Pyruvate + UTP → H+ + UDP + Phosphoenolpyruvate | cytosol | 2.7.1.40 | Pseudomonas_E_iridis_S35_bc30__testmultiplegenomes.RAST.CDS.1060 or Pseudomonas_E_iridis_S35_bc30__testmultiplegenomes.RAST.CDS.3903 | -
R_rxn09205: Phosphatidylserine syntase n C12 0 | L-Serine + CDP-1,2-didodecanoylglycerol → 2 H+ + CMP + Phosphatidylserine (didodecanoyl, n-C12:0) | cytosol | 2.7.8.8 | Pseudomonas_E_iridis_S35_bc30__testmultiplegenomes.RAST.CDS.2550 or Pseudomonas_E_iridis_S35_bc30__testmultiplegenomes.RAST.CDS.704 | -
R_rxn09197: Phosphatidylserine decarboxylase n C12 0 | 2 H+ + Phosphatidylserine (didodecanoyl, n-C12:0) → CO2 + Phosphatidylethanolamine (didodecanoyl, n-C12:0) | cytosol | 4.1.1.65 | Pseudomonas_E_iridis_S35_bc30__testmultiplegenomes.RAST.CDS.5006 | -
R_rxn09206: Phosphatidylserine syntase n C14 0 | L-Serine + CDP-1,2-ditetradecanoylglycerol → 2 H+ + CMP + Phosphatidylserine (ditetradecanoyl, n-C14:0) | cytosol | 2.7.8.8 | Pseudomonas_E_iridis_S35_bc30__testmultiplegenomes.RAST.CDS.704 or Pseudomonas_E_iridis_S35_bc30__testmultiplegenomes.RAST.CDS.2550 | -
R_rxn09198: Phosphatidylserine decarboxylase n C14 0 | 2 H+ + Phosphatidylserine (ditetradecanoyl, n-C14:0) → CO2 + Phosphatidylethanolamine (ditetradecanoyl, n-C14:0) | cytosol | 4.1.1.65 | Pseudomonas_E_iridis_S35_bc30__testmultiplegenomes.RAST.CDS.5006 | -
R_rxn09207: Phosphatidylserine syntase n C14 1 | L-Serine + CDP-1,2-ditetradec-7-enoylglycerol → 2 H+ + CMP + Phosphatidylserine (ditetradec-7-enoyl, n-C14:1) | cytosol | 2.7.8.8 | Pseudomonas_E_iridis_S35_bc30__testmultiplegenomes.RAST.CDS.2550 or Pseudomonas_E_iridis_S35_bc30__testmultiplegenomes.RAST.CDS.704 | -
R_rxn09199: Phosphatidylserine decarboxylase n C14 1 | 2 H+ + Phosphatidylserine (ditetradec-7-enoyl, n-C14:1) → CO2 + Phosphatidylethanolamine (ditetradec-7-enoyl, n-C14:1) | cytosol | 4.1.1.65 | Pseudomonas_E_iridis_S35_bc30__testmultiplegenomes.RAST.CDS.5006 | -
R_rxn09208: Phosphatidylserine syntase n C16 0 | L-Serine + CDP-1,2-dihexadecanoylglycerol → 2 H+ + CMP + Phosphatidylserine (dihexadecanoyl, n-C16:0) | cytosol | 2.7.8.8 | Pseudomonas_E_iridis_S35_bc30__testmultiplegenomes.RAST.CDS.2550 or Pseudomonas_E_iridis_S35_bc30__testmultiplegenomes.RAST.CDS.704 | -
R_rxn09200: Phosphatidylserine decarboxylase n C16 0 | 2 H+ + Phosphatidylserine (dihexadecanoyl, n-C16:0) → CO2 + Phosphatidylethanolamine (dihexadecanoyl, n-C16:0) | cytosol | 4.1.1.65 | Pseudomonas_E_iridis_S35_bc30__testmultiplegenomes.RAST.CDS.5006 | -
R_rxn09209: Phosphatidylserine syntase n C16 1 | L-Serine + CDP-1,2-dihexadec-9-enoylglycerol → 2 H+ + CMP + Phosphatidylserine (dihexadec-9-enoyl, n-C16:1) | cytosol | 2.7.8.8 | Pseudomonas_E_iridis_S35_bc30__testmultiplegenomes.RAST.CDS.704 or Pseudomonas_E_iridis_S35_bc30__testmultiplegenomes.RAST.CDS.2550 | -
R_rxn09201: Phosphatidylserine decarboxylase n C16 1 | 2 H+ + Phosphatidylserine (dihexadec-9-enoyl, n-C16:1) → CO2 + Phosphatidylethanolamine (dihexadec-9enoyl, n-C16:1) | cytosol | 4.1.1.65 | Pseudomonas_E_iridis_S35_bc30__testmultiplegenomes.RAST.CDS.5006 | -
R_rxn10226: isoheptadecanoyl CDPdiacylglycerol serine O phosphatidyltransferase | L-Serine + cdpdihpdecg → 2 H+ + CMP + psi17 | cytosol | 2.7.8.8 | Pseudomonas_E_iridis_S35_bc30__testmultiplegenomes.RAST.CDS.704 or Pseudomonas_E_iridis_S35_bc30__testmultiplegenomes.RAST.CDS.2550 | -
R_rxn10232: isoheptadecanoyl phosphatidylserine decarboxylase | 2 H+ + psi17 → CO2 + pei17 | cytosol | 4.1.1.65 | Pseudomonas_E_iridis_S35_bc30__testmultiplegenomes.RAST.CDS.5006 | -
R_rxn10227: anteisoheptadecanoyl CDPdiacylglycerol serine O phosphatidyltransferase | L-Serine + cdpdaihpdecg → 2 H+ + CMP + psai17 | cytosol | 2.7.8.8 | Pseudomonas_E_iridis_S35_bc30__testmultiplegenomes.RAST.CDS.2550 or Pseudomonas_E_iridis_S35_bc30__testmultiplegenomes.RAST.CDS.704 | -
R_rxn10233: anteisoheptadecanoyl phosphatidylserine decarboxylase | 2 H+ + psai17 → CO2 + peai17 | cytosol | 4.1.1.65 | Pseudomonas_E_iridis_S35_bc30__testmultiplegenomes.RAST.CDS.5006 | -
R_rxn10228: isotetradecanoyl CDPdiacylglycerol serine O phosphatidyltransferase | L-Serine + cdpditdecg → 2 H+ + CMP + psi14 | cytosol | 2.7.8.8 | Pseudomonas_E_iridis_S35_bc30__testmultiplegenomes.RAST.CDS.704 or Pseudomonas_E_iridis_S35_bc30__testmultiplegenomes.RAST.CDS.2550 | -
R_rxn10234: isotetradecanoyl phosphatidylserine decarboxylase | 2 H+ + psi14 → CO2 + pei14 | cytosol | 4.1.1.65 | Pseudomonas_E_iridis_S35_bc30__testmultiplegenomes.RAST.CDS.5006 | -
R_rxn10229: isopentadecanoyl CDPdiacylglycerol serine O phosphatidyltransferase | L-Serine + cdpdipdecg → 2 H+ + CMP + psi15 | cytosol | 2.7.8.8 | Pseudomonas_E_iridis_S35_bc30__testmultiplegenomes.RAST.CDS.2550 or Pseudomonas_E_iridis_S35_bc30__testmultiplegenomes.RAST.CDS.704 | -
R_rxn10235: isopentadecanoyl phosphatidylserine decarboxylase | 2 H+ + psi15 → CO2 + pei15 | cytosol | 4.1.1.65 | Pseudomonas_E_iridis_S35_bc30__testmultiplegenomes.RAST.CDS.5006 | -
R_rxn10230: anteisopentadecanoyl CDPdiacylglycerol serine O phosphatidyltransferase | L-Serine + cdpdaipdecg → 2 H+ + CMP + psai15 | cytosol | 2.7.8.8 | Pseudomonas_E_iridis_S35_bc30__testmultiplegenomes.RAST.CDS.2550 or Pseudomonas_E_iridis_S35_bc30__testmultiplegenomes.RAST.CDS.704 | -
R_rxn10236: anteisopentadecanoyl phosphatidylserine decarboxylase | 2 H+ + psai15 → CO2 + peai15 | cytosol | 4.1.1.65 | Pseudomonas_E_iridis_S35_bc30__testmultiplegenomes.RAST.CDS.5006 | -
R_rxn10231: isohexadecanoyl CDPdiacylglycerol serine O phosphatidyltransferase | L-Serine + cdpdihdecg → 2 H+ + CMP + psi16 | cytosol | 2.7.8.8 | Pseudomonas_E_iridis_S35_bc30__testmultiplegenomes.RAST.CDS.704 or Pseudomonas_E_iridis_S35_bc30__testmultiplegenomes.RAST.CDS.2550 | -
R_rxn10237: isohexadecanoyl phosphatidylserine decarboxylase | 2 H+ + psi16 → CO2 + pei16 | cytosol | 4.1.1.65 | Pseudomonas_E_iridis_S35_bc30__testmultiplegenomes.RAST.CDS.5006 | -
R_rxn08307: CDP diacylglycerol synthetase n C14 0 | CTP + 1,2-ditetradecanoyl-sn-glycerol 3-phosphate → H+ + Diphosphate + CDP-1,2-ditetradecanoylglycerol | cytosol | 2.7.7.41 | Pseudomonas_E_iridis_S35_bc30__testmultiplegenomes.RAST.CDS.4382 | -
R_rxn08441: myristoyl CoA hydrolase | H2O + Tetradecanoyl-CoA (n-C14:0CoA) → H+ + CoA + Tetradecanoate (n-C14:0) | cytosol | 3.1.2.2 | Pseudomonas_E_iridis_S35_bc30__testmultiplegenomes.RAST.CDS.571 | -
R_rxn05737: RXN0 6973c | O2 + Reduced FMN + Taurine → H2O + H+ + FMN + Sulfite + Aminoacetaldehyde | cytosol | 1.14.14.5 | Pseudomonas_E_iridis_S35_bc30__testmultiplegenomes.RAST.CDS.63 | -
R_rxn05735: aldehyde dehydrogenase aminoacetaldehyde NAD | H2O + NAD+ + Aminoacetaldehyde → 2 H+ + NADH + Glycine | cytosol | - | Pseudomonas_E_iridis_S35_bc30__testmultiplegenomes.RAST.CDS.498 or Pseudomonas_E_iridis_S35_bc30__testmultiplegenomes.RAST.CDS.130 or Pseudomonas_E_iridis_S35_bc30__testmultiplegenomes.RAST.CDS.5739 or Pseudomonas_E_iridis_S35_bc30__testmultiplegenomes.RAST.CDS.2241 or Pseudomonas_E_iridis_S35_bc30__testmultiplegenomes.RAST.CDS.3476 | -
R_rxn12634: methionyl aminopeptidase | H2O + L glycinylglutamate ⇌ L-Glutamate + Glycine | cytosol | - | (Pseudomonas_E_iridis_S35_bc30__testmultiplegenomes.RAST.CDS.4389 or Pseudomonas_E_iridis_S35_bc30__testmultiplegenomes.RAST.CDS.2230) or Pseudomonas_E_iridis_S35_bc30__testmultiplegenomes.RAST.CDS.3071 or Pseudomonas_E_iridis_S35_bc30__testmultiplegenomes.RAST.CDS.4503 | -
R_rxn01210: 10 Formyltetrahydrofolate L glutamate ligase ADP forming | ATP + L-Glutamate + 10-Formyltetrahydrofolate → H+ + ADP + Phosphate + 10-Formyltetrahydrofolyl L-glutamate | cytosol | 6.3.2.12, 6.3.2.17 | Pseudomonas_E_iridis_S35_bc30__testmultiplegenomes.RAST.CDS.3543 and Pseudomonas_E_iridis_S35_bc30__testmultiplegenomes.RAST.CDS.3543 | -
R_rxn02792: gamma glutamyltranspeptidase family protein | H+ + L-Glutamate + L-3-Cyanoalanine → H2O + CO2 + Gamma-Glutamyl-3-aminopropiononitrile | cytosol | 2.3.2.2 | Pseudomonas_E_iridis_S35_bc30__testmultiplegenomes.RAST.CDS.723 or Pseudomonas_E_iridis_S35_bc30__testmultiplegenomes.RAST.CDS.2006 | -
R_rxn12640: methionyl aminopeptidase | H2O + alaglu ⇌ L-Glutamate + L-Alanine | cytosol | - | (Pseudomonas_E_iridis_S35_bc30__testmultiplegenomes.RAST.CDS.4389 or Pseudomonas_E_iridis_S35_bc30__testmultiplegenomes.RAST.CDS.2230) or Pseudomonas_E_iridis_S35_bc30__testmultiplegenomes.RAST.CDS.3071 or Pseudomonas_E_iridis_S35_bc30__testmultiplegenomes.RAST.CDS.4503 | -
R_rxn12633: RXN0 6975c | H2O + alaasp ⇌ L-Alanine + L-Aspartate | cytosol | 3.4.13.18 | (Pseudomonas_E_iridis_S35_bc30__testmultiplegenomes.RAST.CDS.4389 or Pseudomonas_E_iridis_S35_bc30__testmultiplegenomes.RAST.CDS.2230) or Pseudomonas_E_iridis_S35_bc30__testmultiplegenomes.RAST.CDS.3071 or Pseudomonas_E_iridis_S35_bc30__testmultiplegenomes.RAST.CDS.4503 | -
R_rxn12636: methionyl aminopeptidase | H2O + H+ + metala ⇌ L-Methionine + L-Alanine | cytosol | - | (Pseudomonas_E_iridis_S35_bc30__testmultiplegenomes.RAST.CDS.4389 or Pseudomonas_E_iridis_S35_bc30__testmultiplegenomes.RAST.CDS.2230) or Pseudomonas_E_iridis_S35_bc30__testmultiplegenomes.RAST.CDS.3071 or Pseudomonas_E_iridis_S35_bc30__testmultiplegenomes.RAST.CDS.4503 | -
R_rxn12639: RXN0 6976c | H2O + alagln ⇌ L-Glutamine + L-Alanine | cytosol | 3.4.13.18 | (Pseudomonas_E_iridis_S35_bc30__testmultiplegenomes.RAST.CDS.4389 or Pseudomonas_E_iridis_S35_bc30__testmultiplegenomes.RAST.CDS.2230) or Pseudomonas_E_iridis_S35_bc30__testmultiplegenomes.RAST.CDS.3071 or Pseudomonas_E_iridis_S35_bc30__testmultiplegenomes.RAST.CDS.4503 | -
R_rxn12641: RXN0 6977c | H2O + L-alanylglycine ⇌ L-Alanine + Glycine | cytosol | 3.4.13.18 | (Pseudomonas_E_iridis_S35_bc30__testmultiplegenomes.RAST.CDS.4389 or Pseudomonas_E_iridis_S35_bc30__testmultiplegenomes.RAST.CDS.2230) or Pseudomonas_E_iridis_S35_bc30__testmultiplegenomes.RAST.CDS.3071 or Pseudomonas_E_iridis_S35_bc30__testmultiplegenomes.RAST.CDS.4503 | -
R_rxn12642: RXN0 6978c | H2O + L alaninylhistidine ⇌ L-Alanine + L-Histidine | cytosol | 3.4.13.18 | (Pseudomonas_E_iridis_S35_bc30__testmultiplegenomes.RAST.CDS.4389 or Pseudomonas_E_iridis_S35_bc30__testmultiplegenomes.RAST.CDS.2230) or Pseudomonas_E_iridis_S35_bc30__testmultiplegenomes.RAST.CDS.3071 or Pseudomonas_E_iridis_S35_bc30__testmultiplegenomes.RAST.CDS.4503 | -
R_rxn12644: methionyl aminopeptidase | H2O + L alaninylthreonine ⇌ L-Alanine + L-Threonine | cytosol | - | (Pseudomonas_E_iridis_S35_bc30__testmultiplegenomes.RAST.CDS.4389 or Pseudomonas_E_iridis_S35_bc30__testmultiplegenomes.RAST.CDS.2230) or Pseudomonas_E_iridis_S35_bc30__testmultiplegenomes.RAST.CDS.3071 or Pseudomonas_E_iridis_S35_bc30__testmultiplegenomes.RAST.CDS.4503 | -
R_rxn12635: RXN0 6974c | H2O + L Glycinylmethionine ⇌ L-Methionine + Glycine | cytosol | 3.4.13.18 | (Pseudomonas_E_iridis_S35_bc30__testmultiplegenomes.RAST.CDS.4389 or Pseudomonas_E_iridis_S35_bc30__testmultiplegenomes.RAST.CDS.2230) or Pseudomonas_E_iridis_S35_bc30__testmultiplegenomes.RAST.CDS.3071 or Pseudomonas_E_iridis_S35_bc30__testmultiplegenomes.RAST.CDS.4503 | -
R_rxn12637: RXN0 6987c | H2O + glyasp ⇌ L-Aspartate + Glycine | cytosol | 3.4.13.18 | (Pseudomonas_E_iridis_S35_bc30__testmultiplegenomes.RAST.CDS.2230 or Pseudomonas_E_iridis_S35_bc30__testmultiplegenomes.RAST.CDS.4389) or Pseudomonas_E_iridis_S35_bc30__testmultiplegenomes.RAST.CDS.3071 or Pseudomonas_E_iridis_S35_bc30__testmultiplegenomes.RAST.CDS.4503 | -
R_rxn12645: methionyl aminopeptidase | H2O + glyasn ⇌ Glycine + L-Asparagine | cytosol | - | (Pseudomonas_E_iridis_S35_bc30__testmultiplegenomes.RAST.CDS.2230 or Pseudomonas_E_iridis_S35_bc30__testmultiplegenomes.RAST.CDS.4389) or Pseudomonas_E_iridis_S35_bc30__testmultiplegenomes.RAST.CDS.3071 or Pseudomonas_E_iridis_S35_bc30__testmultiplegenomes.RAST.CDS.4503 | -
R_rxn12646: RXN0 6983c | H2O + L glycinylglutamine ⇌ L-Glutamine + Glycine | cytosol | 3.4.13.18 | (Pseudomonas_E_iridis_S35_bc30__testmultiplegenomes.RAST.CDS.2230 or Pseudomonas_E_iridis_S35_bc30__testmultiplegenomes.RAST.CDS.4389) or Pseudomonas_E_iridis_S35_bc30__testmultiplegenomes.RAST.CDS.3071 or Pseudomonas_E_iridis_S35_bc30__testmultiplegenomes.RAST.CDS.4503 | -
R_rxn12844: Gly Cys aminopeptidase | H2O + glycys ⇌ Glycine + L-Cysteine | cytosol | 3.4.11.2 | (Pseudomonas_E_iridis_S35_bc30__testmultiplegenomes.RAST.CDS.2230 or Pseudomonas_E_iridis_S35_bc30__testmultiplegenomes.RAST.CDS.4389) or Pseudomonas_E_iridis_S35_bc30__testmultiplegenomes.RAST.CDS.3071 or Pseudomonas_E_iridis_S35_bc30__testmultiplegenomes.RAST.CDS.4503 | -